Glycine, serine and threonine metabolism in Faucicola osloensis
Subsystem of 34062.3 (emmamglass/ProbioticsAndWomensHealth), a genome-scale metabolic model of Faucicola osloensis. It holds 26 reactions and 26 genes.
The model file names no subsystems; reactions are grouped by the subsystem or pathway that their identifiers have in BiGG, VMH, KEGG or MetaCyc, so a group may be only a fragment of its pathway.
Gene identifiers with a prefix, such as mos:AXE82_08665, appear to be sequence matches in KEGG and can belong to other species.

- phosphoserine + H2O → L-Serine + Phosphate in the cytosol. L-O-Phosphoserine phosphohydrolase (EC 3.1.3.3), encoded by mos:AXE82_08665.
- L-Serine + Indoleglycerol phosphate ⇌ H2O + L-Tryptophan + Glyceraldehyde3-phosphate in the cytosol. Tryptophan Synthase (EC 4.2.1.20), encoded by mos:AXE82_09510 or mos:AXE82_09520.
- L-Serine → NH3 + Pyruvate in the cytosol. L-Serine Ammonia-Lyase (EC 4.2.1.13, 4.3.1.17, 4.3.1.19), encoded by mos:AXE82_06640 or mos:AXE82_00290.
- Pyruvate + L-Serine ⇌ L-Alanine + Hydroxypyruvate in the cytosol. Serine--Pyruvate Aminotransferase (EC 2.6.1.51), encoded by melm:C7H73_00375.
- Glycerate + NAD ⇌ Hydroxypyruvate + NADH + H+ in the cytosol. D-Glycerate Dehydrogenase (EC 1.1.1.26, 1.1.1.29, 1.1.1.81), encoded by mos:AXE82_07485.
- Glyoxalate + L-Serine ⇌ Glycine + Hydroxypyruvate in the cytosol. Serine--Glyoxylate Aminotransferase (EC 2.6.1.45), encoded by melm:C7H73_00375.
- Lipoylprotein + Glycine + H+ ⇌ CO2 + S-Aminomethyldihydrolipoylprotein in the cytosol. Glycine-Cleavage Complex (Lipoylprotein), Mitochondrial (EC 1.4.4.2), encoded by mos:AXE82_03110.
- Tetrahydrofolate + S-Aminomethyldihydrolipoylprotein ⇌ NH3 + 5-10-Methylenetetrahydrofolate + Dihydrolipolprotein in the cytosol. S-Aminomethyldihydrolipoylprotein:(6S)-Tetrahydrofolate Aminomethyltransferase (Ammonia-Forming) (EC 2.1.2.10), encoded by mos:AXE82_03090.
- L-Serine + Tetrahydrofolate ⇌ H2O + Glycine + 5-10-Methylenetetrahydrofolate in the cytosol. 5,10-Methylenetetrahydrofolate:glycine hydroxymethyltransferase (EC 2.1.2.1), encoded by mos:AXE82_05925.
- L-Glutamate + Glyoxalate ⇌ 2-Oxoglutarate + Glycine in the cytosol. Glycine Transaminase (EC 2.6.1.4, 2.6.1.44), encoded by melm:C7H73_00375.
- L-Glutamate + L-Aspartate4-semialdehyde ⇌ L-2,4-Diaminobutyrate + 2-Oxoglutarate in the cytosol. L-2,4-diaminobutyrate:2-oxoglutarate 4-aminotransferase (EC 2.6.1.-, 2.6.1.76), encoded by mos:AXE82_06625.
- 2-Oxoglutarate + phosphoserine ⇌ 3-Phosphonooxypyruvate + L-Glutamate in the cytosol. 3Php Transaminase (EC 2.6.1.52), encoded by mos:AXE82_02870.
- NAD + 3-Phosphoglycerate ⇌ NADH + H+ + 3-Phosphonooxypyruvate in the cytosol. Phosphoglycerate Dehydrogenase (EC 1.1.1.95), encoded by mos:AXE82_06510.
- H+ + L-2,4-Diaminobutyrate → 1,3-Propanediamine + CO2 in the cytosol. L-2,4-diaminobutanoate carboxy-lyase (EC 4.1.1.86), encoded by mos:AXE82_06635.
- NAD + Dihydrolipolprotein ⇌ NADH + H+ + Lipoylprotein in the cytosol. dihydrolipoylprotein:NAD+ oxidoreductase (EC 1.8.1.4), encoded by mos:AXE82_05615.
- L-Serine + CDP-diacylglycerol ⇌ CMP + H+ + ps_BS in the cytosol. Cdp-Diacylglycerol:L-Serine 3-Phosphatidyltransferase (EC 2.7.8.8), encoded by mos:AXE82_01365.
- Ectoine + H2O ⇌ (2S)-2-acetamido-4-aminobutanoate in the cytosol. R09800 (EC 3.5.4.44), encoded by bco:Bcell_3360.
- L-Homoserine + ATP → ADP + H+ + O-Phospho-L-homoserine in the cytosol. ATP:L-homoserine O-phosphotransferase (EC 2.7.1.39), encoded by this:HZT40_22850 or mos:AXE82_08200 or mph:MLP_05920.
- O-Phospho-L-homoserine + H2O → L-Threonine + Phosphate in the cytosol. O-Phospho-L-homoserine phospho-lyase (adding water) (EC 4.2.3.1, 4.2.99.2), encoded by mos:AXE82_07300.
- L-Threonine → NH3 + 2-Oxobutyrate in the cytosol. L-serine dehydratase (EC 4.3.1.19), encoded by mos:AXE82_00290.
- NAD + L-Homoserine ⇌ NADH + H+ + L-Aspartate4-semialdehyde in the cytosol. Homoserine Dehydrogenase (EC 1.1.1.3), encoded by mos:AXE82_04440.
- 4-Phospho-L-aspartate + NADPH + H+ ⇌ L-Aspartate4-semialdehyde + NADP + Phosphate in the cytosol. Aspartate-Semialdehyde Dehydrogenase (EC 1.2.1.11), encoded by kci:CKCE_0405 or mos:AXE82_10060.
- NADP + L-Homoserine ⇌ NADPH + H+ + L-Aspartate4-semialdehyde in the cytosol. Homoserine Dehydrogenase (EC 1.1.1.3), encoded by mos:AXE82_04440.
- ATP + L-Aspartate ⇌ ADP + 4-Phospho-L-aspartate in the cytosol. Aspartate Kinase (EC 2.7.2.4), encoded by mos:AXE82_02575.
- Betaine aldehyde + H2O + NAD ⇌ BET + NADH + 2 H+ in the cytosol. Betaine-Aldehyde Dehydrogenase (EC 1.2.1.8), encoded by mos:AXE82_11575.
- H2O + NADP + Betaine aldehyde ⇌ NADPH + 2 H+ + BET in the cytosol. P-Cumic Alcohol:Nadp+ Oxidoreductase (EC 1.2.1.8), encoded by mos:AXE82_11575.

Genes: mos:AXE82_03090, mos:AXE82_03110, mos:AXE82_07300, kci:CKCE_0405, mos:AXE82_10060, mos:AXE82_08665, mos:AXE82_06625, bco:Bcell_3360, mos:AXE82_09510, mos:AXE82_09520, mos:AXE82_06640, mos:AXE82_00290, mos:AXE82_07485, melm:C7H73_00375, mos:AXE82_02870, this:HZT40_22850, mos:AXE82_08200, mph:MLP_05920, mos:AXE82_04440, mos:AXE82_05925, mos:AXE82_06510, mos:AXE82_06635, mos:AXE82_05615, mos:AXE82_02575, mos:AXE82_01365, mos:AXE82_11575